Pyrimidine metabolism in Methylovorus sp. (strain SIP3-4)
Subsystem of Path2Models BMID000000141948, a genome-scale metabolic model of Methylovorus sp. (strain SIP3-4). It holds 51 reactions and 59 genes.
The model assigns no subsystems; reactions are grouped by the KEGG pathway of their KEGG reaction, so a group may be only a fragment of its pathway. Arrows are two-way because the pipeline did not curate directions.

1. ATP:UMP phosphotransferase, EC 2.7.4.14, 2.7.4.22, 2.7.4.25, 2.7.4.4
   UDP + ADP <-> ATP + UMP(2-)  (intracellular)
   Genes: Msip34_1409 or Msip34_1105 or MetaCyc_GHXQ_1135_MONOMER or MetaCyc_GHXQ_1530_MONOMER or MetaCyc_GHXQ_1445_MONOMER

2. UMP:diphosphate phospho-alpha-D-ribosyltransferase, EC 2.4.2.9
   uracil + 5-phosphoribosyl diphosphate <-> diphosphate(3-) + UMP(2-)  (intracellular)
   Genes: Msip34_0628 or MetaCyc_GHXQ_642_MONOMER

3. Orotidine-5'-phosphate:diphosphate phospho-alpha-D-ribosyl-transferase, EC 2.4.2.10
   orotate + 5-phosphoribosyl diphosphate <-> diphosphate(3-) + orotidine 5'-phosphate(3-)  (intracellular)
   Genes: Msip34_2528 or MetaCyc_GHXQ_2583_MONOMER

4. orotidine-5'-phosphate carboxy-lyase (UMP-forming), EC 4.1.1.23
   H(+) + orotidine 5'-phosphate(3-) <-> CO(2) + UMP(2-)  (intracellular)
   Genes: Msip34_1100 or MetaCyc_GHXQ_1130_MONOMER

5. Uridine 5'-monophosphate phosphohydrolase, EC 3.1.3.1, 3.1.3.2, 3.1.3.25, 3.1.3.31, 3.1.3.5, 3.1.4.16
   H2O + UMP(2-) <-> uridine + phosphate  (intracellular)
   Genes: Msip34_0987

6. ATP:uridine 5'-phosphotransferase, EC 2.7.1.48
   H(+) + ADP + UMP(2-) <-> uridine + ATP  (intracellular)

7. Cytidine aminohydrolase, EC 3.5.4.5
   H(+) + H2O + cytidine <-> NH4(+) + uridine  (intracellular)

8. CTP aminohydrolase, EC 3.5.4.13
   H(+) + H2O + CTP(3-) <-> UTP (3-) + NH4(+)  (intracellular)
   Genes: Msip34_1092

9. UTP:ammonia ligase (ADP-forming), EC 6.3.4.2
   2 H(+) + CTP(3-) + ADP + phosphate <-> UTP (3-) + NH4(+) + ATP  (intracellular)
   Genes: Msip34_0857

10. dCTP aminohydrolase, EC 3.5.4.13, 3.5.4.14
   H(+) + H2O + dCTP(3-) <-> NH4(+) + dUTP(3-)  (intracellular)
   Genes: Msip34_1092 or MetaCyc_GHXQ_1122_MONOMER

11. dUTP nucleotidohydrolase, EC 3.6.1.19, 3.6.1.23
   H2O + dUTP(3-) <-> H(+) + diphosphate(3-) + dUMP  (intracellular)
   Genes: Msip34_0336 or Msip34_0046 or MetaCyc_GHXQ_350_MONOMER

12. ATP:dUMP phosphotransferase, EC 2.7.4.14, 2.7.4.22, 2.7.4.25, 2.7.4.4, 2.7.4.9, 2.7.4.-
   dUDP + ADP <-> dUMP + ATP  (intracellular)
   Genes: Msip34_1381

13. 5,10-Methylenetetrahydrofolate:dUMP C-methyltransferase, EC 2.1.1.45
   (6R)-5,10-methylenetetrahydrofolate + dUMP <-> dTMP + dihydrofolate(2-)  (intracellular)
   Genes: Msip34_0877 or MetaCyc_GHXQ_902_MONOMER

14. ATP:dTMP phosphotransferase, EC 2.7.4.12, 2.7.4.9
   dTDP + ADP <-> dTMP + ATP  (intracellular)
   Genes: Msip34_1381 or MetaCyc_GHXQ_1417_MONOMER

15. Thymidylate 5'-phosphohydrolase, EC 3.1.3.35, 3.1.3.5
   H2O + dTMP <-> thymidine + phosphate  (intracellular)
   Genes: Msip34_0987

16. ATP:thymidine 5'-phosphotransferase, EC 2.7.1.21
   H(+) + dTMP + ADP <-> ATP + thymidine  (intracellular)

17. thymidine:phosphate deoxy-alpha-D-ribosyltransferase, EC 2.4.2.2, 2.4.2.4
   thymidine + phosphate <-> thymine + 2-deoxy-alpha-D-ribose 1-phosphate(2-)  (intracellular)

18. dCMP aminohydrolase, EC 3.5.4.12, 3.5.4.14
   H(+) + H2O + dCMP(2-) <-> NH4(+) + dUMP  (intracellular)
   Genes: MetaCyc_GHXQ_997_MONOMER

19. Cytosine aminohydrolase, EC 3.5.4.1
   H(+) + H2O + cytosine <-> NH4(+) + uracil  (intracellular)

20. Uridine:phosphate alpha-D-ribosyltransferase, EC 2.4.2.2, 2.4.2.3
   uridine + phosphate <-> uracil + alpha-D-ribose 1-phosphate(2-)  (intracellular)

21. UTP:RNA uridylyltransferase, EC 2.7.7.48, 2.7.7.52, 2.7.7.6
   diphosphate(3-) + A 3'-phosphopolynucleotide <-> UTP (3-) + A 3'-phosphopolynucleotide  (intracellular)
   Genes: Msip34_0052 or Msip34_0294 or Msip34_0295 or Msip34_0328

22. polyribonucleotide:phosphate uridylyltransferase, EC 2.7.7.8
   UDP + A 3'-phosphopolynucleotide <-> A 3'-phosphopolynucleotide + phosphate  (intracellular)
   Genes: Msip34_0074

23. CTP:RNA cytidylyltransferase (DNA-directed), EC 2.7.7.48, 2.7.7.6
   A 3'-phosphopolynucleotide + CTP(3-) <-> diphosphate(3-) + A 3'-phosphopolynucleotide  (intracellular)
   Genes: Msip34_0052 or Msip34_0294 or Msip34_0295 or Msip34_0328

24. polyribonucleotide:phosphate cytidylyltransferase, EC 2.7.7.8
   CDP + A 3'-phosphopolynucleotide <-> A 3'-phosphopolynucleotide + phosphate  (intracellular)
   Genes: Msip34_0074

25. Deoxycytidine triphosphate:DNA deoxynucleotidyltransferase (DNA-directed), EC 2.7.7.7
   diphosphate(3-) + DNA <-> dCTP(3-) + DNA  (intracellular)
   Genes: Msip34_0002 or Msip34_0240 or Msip34_0388 or Msip34_0572 or Msip34_1380 or Msip34_1448 or Msip34_1675 or Msip34_1749 or Msip34_2797

26. ATP:dCDP phosphotransferase, EC 2.7.4.6
   H(+) + ATP + dCDP <-> dCTP(3-) + ADP  (intracellular)
   Genes: Msip34_1720 or MetaCyc_GHXQ_1762_MONOMER

27. deoxythymidine triphosphate:DNA deoxynucleotidyltransferase (DNA-directed), EC 2.7.7.7
   diphosphate(3-) + DNA <-> dTTP(3-) + DNA  (intracellular)
   Genes: Msip34_0002 or Msip34_0240 or Msip34_0388 or Msip34_0572 or Msip34_1380 or Msip34_1448 or Msip34_1675 or Msip34_1749 or Msip34_2797

28. ATP:dTDP phosphotransferase, EC 2.7.4.6
   H(+) + dTDP + ATP <-> dTTP(3-) + ADP  (intracellular)
   Genes: Msip34_1720 or MetaCyc_GHXQ_1762_MONOMER

29. Uridine triphosphate pyrophosphohydrolase, EC 3.1.3.31, 3.1.4.1, 3.6.1.19, 3.6.1.23, 3.6.1.8, 3.6.1.9
   H(+) + diphosphate(3-) + UMP(2-) <-> UTP (3-) + H2O  (intracellular)
   Genes: Msip34_0046

30. ATP:UDP phosphotransferase, EC 2.7.4.6
   H(+) + UDP + ATP <-> UTP (3-) + ADP  (intracellular)
   Genes: Msip34_1720 or MetaCyc_GHXQ_1762_MONOMER

31. UTP:L-glutamine amido-ligase (ADP-forming), EC 6.3.4.2
   2 H(+) + CTP(3-) + ADP + L-glutamate + phosphate <-> UTP (3-) + H2O + ATP + L-glutamine zwitterion  (intracellular)
   Genes: Msip34_0857 or MetaCyc_GHXQ_882_MONOMER

32. hydrogen-carbonate:L-glutamine amido-ligase (ADP-forming, carbamate-phosphorylating), EC 6.3.5.5
   H2O + 2 ATP + L-glutamine zwitterion + bicarbonate <-> 2 H(+) + carbamoyl phosphate(2-) + 2 ADP + L-glutamate + phosphate  (intracellular)
   Genes: Msip34_1878 or Msip34_1879 or MetaCyc_GHXQ_1921_MONOMER or MetaCyc_GHXQ_1922_MONOMER

33. carbamoyl-phosphate:L-aspartate carbamoyltransferase, EC 2.1.3.2
   H(+) + N-carbamoyl-L-aspartate(2-) + phosphate <-> carbamoyl phosphate(2-) + L-aspartate(1-)  (intracellular)
   Genes: Msip34_0627 or MetaCyc_GHXQ_641_MONOMER

34. ATP:dUDP phosphotransferase, EC 2.7.4.6
   H(+) + ATP + dUDP <-> dUTP(3-) + ADP  (intracellular)
   Genes: Msip34_1720

35. GTP:uridine 5'-phosphotransferase, EC 2.7.1.48
   H(+) + uridine + GTP <-> H(+) + GDP(2-) + UMP(2-)  (intracellular)

36. GTP:cytidine 5'-phosphotransferase, EC 2.7.1.-, 2.7.1.48
   H(+) + cytidine + GTP <-> H(+) + GDP(2-) + CMP  (intracellular)

37. (S)-dihydroorotate:fumarate oxidoreductase, EC 1.3.98.1
   orotate + succinate(2-) <-> (S)-dihydroorotate + fumarate(2-)  (intracellular)
   Genes: Msip34_2240 or MetaCyc_GHXQ_2289_MONOMER

38. (S)-dihydroorotate amidohydrolase, EC 3.5.2.3
   H2O + (S)-dihydroorotate <-> H(+) + N-carbamoyl-L-aspartate(2-)  (intracellular)
   Genes: Msip34_0626 or Msip34_2309 or MetaCyc_GHXQ_2360_MONOMER

39. (S)-dihydroorotate:quinone oxidoreductase, EC 1.3.5.2
   orotate + a quinol <-> a quinone + (S)-dihydroorotate  (intracellular)
   Genes: Msip34_2240

40. (S)-dihydroorotate:NAD+ oxidoreductase, EC 1.3.1.14, 1.3.3.2, 1.3.99.11
   H(+) + NADH(2-) + orotate <-> (S)-dihydroorotate + NAD(+)  (intracellular)
   Genes: Msip34_2240

41. Cytidine-5'-monophosphate phosphohydrolase, EC 3.1.3.1, 3.1.3.2, 3.1.3.5
   H2O + CMP <-> cytidine + phosphate  (intracellular)
   Genes: Msip34_0987

42. ATP:cytidine 5'-phosphotransferase, EC 2.7.1.-, 2.7.1.48, 2.7.1.76
   H(+) + CMP + ADP <-> ATP + cytidine  (intracellular)

43. 2'-Deoxyuridine 5'-diphosphate:oxidized-thioredoxin 2'-oxidoreductase, EC 1.17.4.1
   thioredoxin + UDP <-> thioredoxin disulfide + H2O + dUDP  (intracellular)
   Genes: Msip34_1087 or Msip34_1088 or Msip34_2635 or MetaCyc_GHXQ_1117_MONOMER or MetaCyc_GHXQ_1118_MONOMER or MetaCyc_GHXQ_2690_MONOMER

44. NADPH:oxidized-thioredoxin oxidoreductase, EC 1.6.4.5, 1.8.1.9
   H(+) + thioredoxin disulfide + NADPH <-> thioredoxin + NADP(+)  (intracellular)
   Genes: Msip34_1189 or MetaCyc_GHXQ_1220_MONOMER

45. 2'-Deoxycytidine diphosphate:oxidized-thioredoxin 2'-oxidoreductase, EC 1.17.4.1
   thioredoxin + CDP <-> thioredoxin disulfide + H2O + dCDP  (intracellular)
   Genes: Msip34_1087 or Msip34_1088 or Msip34_2635

46. ATP:dCMP phosphotransferase, EC 2.7.4.14, 2.7.4.25, 2.7.4.-
   dCDP + ADP <-> dCMP(2-) + ATP  (intracellular)
   Genes: Msip34_1105 or MetaCyc_GHXQ_1135_MONOMER

47. 2'-Deoxycytidine 5'-monophosphate phosphohydrolase, EC 3.1.3.-, 3.1.3.5
   H2O + dCMP(2-) <-> 2'-deoxycytidine + phosphate  (intracellular)
   Genes: Msip34_0987

48. dCDP nucleotidohydrolase, EC 3.6.1.12, 3.6.1.15, 3.6.1.19, 3.6.1.6, 3.6.1.9
   H2O + dCDP <-> H(+) + dCMP(2-) + phosphate  (intracellular)
   Genes: Msip34_1105

49. ATP:CDP phosphotransferase, EC 2.7.4.3, 2.7.4.6
   H(+) + CDP + ATP <-> CTP(3-) + ADP  (intracellular)
   Genes: Msip34_1720 or MetaCyc_GHXQ_1762_MONOMER

50. CTP phosphohydrolase, EC 3.1.3.2, 3.1.3.8, 3.1.4.16, 3.1.4.37, 3.6.1.15, 3.6.1.28, 3.6.1.3, 3.6.1.5, 3.6.1.6, 3.6.1.9, 3.6.3.44, 3.6.4.1, 3.6.4.12, 3.6.4.13, 3.6.4.2, 3.6.4.8, 3.6.4.9
   H2O + CTP(3-) <-> H(+) + CDP + phosphate  (intracellular)

51. ATP:CMP phosphotransferase, EC 2.7.4.14, 2.7.4.25, 2.7.4.3
   CDP + ADP <-> ATP + CMP  (intracellular)
   Genes: Msip34_1105 or MetaCyc_GHXQ_1135_MONOMER